PJ (cumbof/muODE): methylerythritol phosphate pathway I
Organism: an organism or community that the file does not name
14 reactions and 8 genes.

reaction | equation | compartment | EC | gene rule | PMID
rxn03907_c0: CTP: 2-C-Methyl-D-erythritol 4-phosphate cytidylyltransferase | CTP + 2-C-methyl-D-erythritol4-phosphate ⇌ PPi + 4--cytidine5-diphospho-2-C-methyl-D-erythritol | cytosol | 2.7.7.60 | CP102285_1_3454 | -
rxn03908_c0: ATP:4-(Cytidine 5'-diphospho)-2-C-methyl-D-erythritol 2-phosphotransferase | ATP + 4--cytidine5-diphospho-2-C-methyl-D-erythritol → H+ + ADP + 2-phospho-4--cytidine5-diphospho-2-C-methyl-D-erythritol | cytosol | 2.7.1.148 | CP102285_1_1424 | -
rxn03910_c0: 2-Phospho-4-(cytidine 5'-diphospho)-2-C-methyl-D-erythritol CMP-lyase (cyclizing) | 2-phospho-4--cytidine5-diphospho-2-C-methyl-D-erythritol → CMP + 2-C-methyl-D-erythritol2-4-cyclodiphosphate | cytosol | 4.6.1.12 | CP102285_1_2844 | -
rxn05293_c0: 2C-methyl-D-erythritol 2,4 cyclodiphosphate dehydratase | H+ + NADH + 2-C-methyl-D-erythritol2-4-cyclodiphosphate → H2O + NAD + 1-Hydroxy-2-methyl-2-butenyl 4-diphosphate | cytosol | 1.17.7.3 | CP102285_1_3057 | -
rxn04113_c0: isopentenyl-diphosphate:NAD(P)+ oxidoreductase | H+ + NADPH + 1-Hydroxy-2-methyl-2-butenyl 4-diphosphate → H2O + NADP + Isopentenyldiphosphate | cytosol | 1.17.7.4 | CP102285_1_3810 | -
rxn00830_c0: Isopentenyl-diphosphate delta3-delta2-isomerase | Isopentenyldiphosphate ⇌ DMAPP | cytosol | 5.3.3.2 | - | -
rxn08352_c0: 1-hydroxy-2-methyl-2-(E)-butenyl 4-diphosphate reductase (dmpp) | H2O + NAD + DMAPP → H+ + NADH + 1-Hydroxy-2-methyl-2-butenyl 4-diphosphate | cytosol | 1.17.7.4 | CP102285_1_3810 | -
rxn04996_c0: dimethyallyl diphosphate:NADP+ oxidoreductase | H+ + NADPH + 1-Hydroxy-2-methyl-2-butenyl 4-diphosphate → H2O + NADP + DMAPP | cytosol | 1.17.7.4 | CP102285_1_3810 | -
rxn08756_c0: isopentenyl-diphosphate:NAD+ oxidoreductase | H+ + NADH + 1-Hydroxy-2-methyl-2-butenyl 4-diphosphate → H2O + NAD + Isopentenyldiphosphate | cytosol | 1.17.7.4 | CP102285_1_3810 | -
rxn26477_c0: (E)-4-hydroxy-3-methylbut-2-enyl-diphosphate synthase | 2 H+ + 2-C-methyl-D-erythritol2-4-cyclodiphosphate + 2 Reducedferredoxin → H2O + 1-Hydroxy-2-methyl-2-butenyl 4-diphosphate + 2 Oxidizedferredoxin | cytosol | 1.17.7.3 | CP102285_1_3057 | -
rxn03909_c0: 1-Deoxy-D-xylulose-5-phosphate pyruvate-lyase (carboxylating) | H+ + Pyruvate + Glyceraldehyde3-phosphate → CO2 + 1-deoxy-D-xylulose5-phosphate | cytosol | 2.2.1.7 | CP102285_1_116 | -
rxn03958_c0: 1-Deoxy-D-xylulose-5-phosphate isomeroreductase | NADP + 2-C-methyl-D-erythritol4-phosphate ⇌ H+ + NADPH + 1-deoxy-D-xylulose5-phosphate | cytosol | 1.1.1.267 | CP102285_1_2072 | -
rxn11409_c0: dTDP-4-amino-4,6-dideoxy-D-glucose acetyltransferase | Acetyl-CoA + dTDP-4-amino-4,6-dideoxy-D-galactose → H+ + CoA + dTDP-4-acetamido-4,6-dideoxy-D-galactose | cytosol | 4.6.1.12 | CP102285_1_1538 or CP102285_1_2844 | -
rxn13773_c0: Isopentenyl phosphate isomerase | Isopentenyl phosphate ⇌ DMAP | cytosol | 5.3.3.2 | - | -

Genes: CP102285_1_3454, CP102285_1_1424, CP102285_1_116, CP102285_1_2844, CP102285_1_2072, CP102285_1_3810, CP102285_1_3057, CP102285_1_1538